MetaCyc:pyridoxal 5'-phosphate salvage I in an organism or community that the file does not name
Subsystem of Model Exported from COBRA Toolbox (emilpaulitz/PCM), a genome-scale metabolic model of an organism or community that the file does not name. It holds 7 reactions and 2 genes.

1. ATP:pyridoxal 5'-phosphotransferase, EC 2.7.1.35
   Adenosine 5-triphosphate + H+, proton + Pyridoxal + 0.448082 prot_standard -> Adenosine 5-diphosphate + Pyridoxal phosphate  (chloroplast)
   Note: Imported from aragem model, gpr from Uniprot

2. pyridoxamine-5'-phosphate:oxygen oxidoreductase (deaminating), EC 1.4.3.5
   H2O, water + O2, oxygen + H+, proton + Pyridoxamine phosphate + 0.499798 prot_Q9LTX3 -> Pyridoxal phosphate + Hydrogen peroxide + Ammonia  (chloroplast)
   Genes: At5g49970
   Note: Imported from aragem model, gpr from Uniprot

3. pyridoxine 5'-phosphate:oxygen oxidoreductase, EC 1.4.3.5
   O2, oxygen + Pyridoxine phosphate + 0.499798 prot_Q9LTX3 -> Pyridoxal phosphate + Hydrogen peroxide  (chloroplast)
   Genes: At5g49970
   Note: Imported from aragem model, gpr from Uniprot

4. pyridoxine:NADP+ 4-oxidoreductase, EC 1.1.1.65
   NADP+ + Pyridoxine + 3.7271 prot_Q56Y42 -> NADPH + H+, proton + Pyridoxal  (chloroplast)
   Genes: At5g53580
   Note: Imported from aragem model, gpr from Uniprot

5. pyridoxine:NADP+ 4-oxidoreductase (reversible), EC 1.1.1.65
   NADPH + H+, proton + Pyridoxal + 0.756709 prot_Q56Y42 -> NADP+ + Pyridoxine  (chloroplast)
   Genes: At5g53580
   Note: Imported from aragem model, gpr from Uniprot

6. ATP:pyridoxine 5'-phosphotransferase, EC 2.7.1.35
   Adenosine 5-triphosphate + H+, proton + Pyridoxine + 0.448082 prot_standard -> Adenosine 5-diphosphate + Pyridoxine phosphate  (chloroplast)
   Note: Imported from aragem model, gpr from Uniprot

7. ATP:pyridoxal 5'-phosphotransferase, EC 2.7.1.35
   Adenosine 5-triphosphate + H+, proton + Pyridoxamine + 0.448082 prot_standard -> Adenosine 5-diphosphate + Pyridoxamine phosphate  (chloroplast)
   Note: Imported from aragem model, gpr from Uniprot

Genes: At5g49970, At5g53580